# Galactose metabolism - Streptococcus constellatus subsp. pharyngis C1050
KEGG pathway scg00052
Organism: Streptococcus constellatus subsp. pharyngis C1050 (Prokaryotes > Bacteria > Bacilli > Streptococcus)
Derived from the reference map by orthology, which does not show that the pathway is active here.
Class: Metabolism > Carbohydrate metabolism

## Galactose degradation, Leloir pathway, galactose => alpha-D-glucose-1P (module M00632, complete in this genome)
1) D-Galactose <=> alpha-D-Galactose (R10619, EC 5.1.3.3). Catalysed by aldose 1-epimerase: galM (SCI_0077).
2) alpha-D-Galactose => alpha-D-Galactose 1-phosphate. ATP + alpha-D-Galactose <=> ADP + alpha-D-Galactose 1-phosphate (R01092, EC 2.7.1.6). Catalysed by galactokinase: galK (SCI_0767).
3) alpha-D-Galactose 1-phosphate + UDP-glucose <=> UDP-alpha-D-galactose + D-Glucose 1-phosphate. UDP-glucose + alpha-D-Galactose 1-phosphate <=> D-Glucose 1-phosphate + UDP-alpha-D-galactose (R00955, EC 2.7.7.12). Catalysed by UDPglucose--hexose-1-phosphate uridylyltransferase: SCI_0768.
4) UDP-alpha-D-galactose <=> UDP-glucose. UDP-glucose <=> UDP-alpha-D-galactose (R00291, EC 5.1.3.2). Catalysed by UDP-glucose 4-epimerase: galE (SCI_1185), galE1 (SCI_1930).

## Further reactions
- D-Tagatose 6-phosphate <=> D-Tagatose 1,6-bisphosphate. D-Tagatose 6-phosphate + ATP <=> D-Tagatose 1,6-bisphosphate + ADP (R03236, EC 2.7.1.11, 2.7.1.144). Catalysed by 6-phosphofructokinase 1: pfkA (SCI_0714); tagatose 6-phosphate kinase: lacC (SCI_1410).
- D-Tagatose 1,6-bisphosphate <=> Glycerone phosphate + D-Glyceraldehyde 3-phosphate (R01069, EC 4.1.2.40). Catalysed by tagatose 1,6-diphosphate aldolase: lacD (SCI_0076), lacD1 (SCI_1417).
- D-Tagatose 6-phosphate <=> D-Tagatose 1,6-bisphosphate. CTP + D-Tagatose 6-phosphate <=> CDP + D-Tagatose 1,6-bisphosphate (R03237, EC 2.7.1.11). Catalysed by 6-phosphofructokinase 1: pfkA.
- D-Tagatose 6-phosphate <=> D-Tagatose 1,6-bisphosphate. UTP + D-Tagatose 6-phosphate <=> UDP + D-Tagatose 1,6-bisphosphate (R03238, EC 2.7.1.11). Catalysed by 6-phosphofructokinase 1: pfkA.
- D-Tagatose 6-phosphate <=> D-Tagatose 1,6-bisphosphate. ITP + D-Tagatose 6-phosphate <=> IDP + D-Tagatose 1,6-bisphosphate (R03239, EC 2.7.1.11). Catalysed by 6-phosphofructokinase 1: pfkA.
- Lactose => alpha-D-Glucose + D-Galactose. Lactose + H2O <=> alpha-D-Glucose + D-Galactose (R01678, EC 3.2.1.23). Catalysed by beta-galactosidase: lacZ (SCI_1409).
- alpha-D-Glucose <=> alpha-D-Glucose 6-phosphate. ATP + alpha-D-Glucose <=> ADP + alpha-D-Glucose 6-phosphate (R01786, EC 2.7.1.2). Catalysed by glucokinase: glcK (SCI_1017).
- Lactose => Lactose 6'-phosphate. Protein N(pi)-phospho-L-histidine + Lactose <=> Protein histidine + Lactose 6'-phosphate (R04393, EC 2.7.1.207). Catalysed by lactose PTS system EIIA component: lacF (SCI_1407); lactose PTS system EIICB component: lacE (SCI_1406).
- Lactose 6'-phosphate => D-Galactose 6-phosphate. Lactose 6'-phosphate + H2O <=> beta-D-Glucose + D-Galactose 6-phosphate (R03256, EC 3.2.1.85). Catalysed by 6-phospho-beta-galactosidase: lacG (SCI_1405).
- D-Galactose 6-phosphate <=> D-Tagatose 6-phosphate (R03240, EC 5.3.1.26). Catalysed by galactose-6-phosphate isomerase: lacA (SCI_1414), lacB (SCI_1415).
- Galactan => D-Galactose. Galactan + H2O <=> D-Galactose + Galactan (R01105, EC 3.2.1.23). Catalysed by beta-galactosidase: lacZ; beta-galactosidase: SCI_0070.
- Sucrose => D-Glucose + D-Fructose. Sucrose + H2O <=> D-Fructose + D-Glucose (R00801, EC 3.2.1.26). Catalysed by beta-fructofuranosidase: scrB (SCI_1599).
- Raffinose => Melibiose. Raffinose + H2O <=> Melibiose + D-Fructose (R02410, EC 3.2.1.26). Catalysed by beta-fructofuranosidase: scrB.
- Stachyose => D-Gal alpha 1->6D-Gal alpha 1->6D-Glucose. Stachyose + H2O <=> D-Gal alpha 1->6D-Gal alpha 1->6D-Glucose + D-Fructose (R03635, EC 3.2.1.26). Catalysed by beta-fructofuranosidase: scrB.
- D-Glucose 1-phosphate <=> UDP-glucose. UTP + D-Glucose 1-phosphate <=> Diphosphate + UDP-glucose (R00289, EC 2.7.7.9). Catalysed by UTP--glucose-1-phosphate uridylyltransferase: galU (SCI_1751).
- D-Glucose 1-phosphate <=> alpha-D-Glucose 6-phosphate (R00959, EC 5.4.2.2). Catalysed by phosphoglucomutase: SCI_0682, pgm (SCI_0746).
- N-Acetyl-D-galactosamine => N-Acetyl-D-galactosamine 6-phosphate. N-Acetyl-D-galactosamine + Protein N(pi)-phospho-L-histidine <=> N-Acetyl-D-galactosamine 6-phosphate + Protein histidine (R08366, EC 2.7.1.-). Catalysed by N-acetylgalactosamine PTS system EIIA component: SCI_1636, SCI_1695; N-acetylgalactosamine PTS system EIIB component: SCI_1634; N-acetylgalactosamine PTS system EIIC component: SCI_1633; N-acetylgalactosamine PTS system EIID component: SCI_1632.
- D-Galactosamine 6-phosphate => D-Tagatose 6-phosphate. D-Galactosamine 6-phosphate + H2O <=> D-Tagatose 6-phosphate + Ammonia (R08365, EC 3.5.99.-). Catalysed by D-galactosamine 6-phosphate deaminase/isomerase: SCI_0075.
- D-Galactosamine => D-Galactosamine 6-phosphate. D-Galactosamine + Protein N(pi)-phospho-L-histidine <=> D-Galactosamine 6-phosphate + Protein histidine (R08367, EC 2.7.1.-). Catalysed by N-acetylgalactosamine PTS system EIIA component: SCI_1636, SCI_1695.

## Modules complete in this genome
- Galactose degradation, Leloir pathway, galactose => alpha-D-glucose-1P (M00632)
- UDP-Gal biosynthesis, Gal => UDP-Gal (M00554)
